Baa15703 (hariszaf/metabolic_toy_model): genome-scale metabolic model of Bifidobacterium adolescentis ATCC 15703
File Bifidobacterium adolescentis_atcc_15703.sbml in the GitHub repository hariszaf/metabolic_toy_model.
kbase_compartment_data_c0: {'pH': 7, 'potential': 0, 'compartmentIndex': '0'}
kbase_compartment_data_e0: {'pH': 7, 'potential': 0, 'compartmentIndex': '0'}

The model has 726 reactions, 750 metabolites and 529 genes. Metabolites by compartment: cytosol 689, extracellular 61.
The model file names no subsystems; reactions are grouped by the subsystem or pathway that their identifiers have in BiGG, VMH, KEGG or MetaCyc, so a group may be only a fragment of its pathway.

Subsystems (reactions, genes):
- Reactions with no subsystem: 160, 157
- Transport: 66, 90
- Exchange and demand reactions: 63, 0
- Purine metabolism: 46, 31
- Pyrimidine metabolism: 36, 23
- Fatty acid biosynthesis: 24, 6
- Glycine, serine and threonine metabolism: 21, 23
- Phenylalanine, tyrosine and tryptophan biosynthesis: 18, 15
- Arginine and proline metabolism: 13, 10
- Alanine, aspartate and glutamate metabolism: 13, 20
- Folate biosynthesis: 12, 7
- Pantothenate and CoA biosynthesis: 11, 8
- Cysteine and methionine metabolism: 11, 11
- Valine, leucine and isoleucine biosynthesis: 11, 10
- Lysine biosynthesis: 11, 9
- Glycolysis / Gluconeogenesis: 11, 12
- Pentose phosphate pathway: 11, 12
- Galactose metabolism: 11, 12
- Starch and sucrose metabolism: 10, 15
- Nicotinate and nicotinamide metabolism: 10, 11
- Histidine metabolism: 9, 9
- Peptidoglycan biosynthesis: 8, 7
- Pentose and glucuronate interconversions: 8, 7
- Terpenoid backbone biosynthesis: 8, 7
- Thiamine metabolism: 8, 7
- One carbon pool by folate: 8, 6
- Streptomycin biosynthesis: 6, 6
- Citrate cycle (TCA cycle): 6, 5
- Amino sugar and nucleotide sugar metabolism: 6, 5
- Vitamin B6 metabolism: 6, 5
- Propanoate metabolism: 5, 5
- Valine, leucine and isoleucine degradation: 4, 2
- Glycerophospholipid metabolism: 4, 2
- Riboflavin metabolism: 4, 2
- Methane metabolism: 3, 2
- Carbon fixation in photosynthetic organisms: 3, 3
- D-Glutamine and D-glutamate metabolism: 3, 3
- superpathway of chorismate metabolism: 2, 2
- Taurine and hypotaurine metabolism: 2, 2
- Inositol phosphate metabolism: 2, 1
- Phenylalanine metabolism: 2, 5
- Pyruvate metabolism: 2, 3
- Lipoic acid metabolism: 2, 1
- Biotin metabolism: 2, 1
- Nitrogen metabolism: 2, 1
- Fructose and mannose metabolism: 2, 2
- D-Alanine metabolism: 2, 3
- long-chain fatty acid activation: 2, 4
- thiazole biosynthesis II (aerobic bacteria): 2, 2
- S-adenosyl-L-methionine cycle I: 1, 1
- (aminomethyl)phosphonate degradation: 1, 1
- sporopollenin precursors biosynthesis: 1, 1
- L-lysine biosynthesis I: 1, 1
- glycerol degradation I: 1, 1
- Porphyrin and chlorophyll metabolism: 1, 1
- Ubiquinone and other terpenoid-quinone biosynthesis: 1, 4
- Aminoacyl-tRNA biosynthesis: 1, 1
- glycerol degradation V: 1, 1
- Glutathione metabolism: 1, 3
- heterolactic fermentation: 1, 2
- ATP biosynthesis: 1, 8
- Butanoate metabolism: 1, 4
- Biosynthesis of unsaturated fatty acids: 1, 1
- Sulfur metabolism: 1, 1
- enterobacterial common antigen biosynthesis: 1, 1
- aerobic respiration I (cytochrome c): 1, 2
- Fatty acid elongation: 1, 1
- Glyoxylate and dicarboxylate metabolism: 1, 1
- Benzoate degradation: 1, 2
- Glycerolipid metabolism: 1, 1
- Aminobenzoate degradation: 1, 2
- superpathway of histidine, purine, and pyrimidine biosynthesis: 1, 1
- superpathway of purine nucleotides de novo biosynthesis II: 1, 1
- pentose phosphate pathway (oxidative branch) I: 1, 1
- thiamine diphosphate biosynthesis I (E. coli): 1, 1
- base-degraded thiamine salvage: 1, 2
- pyruvate fermentation to acetate and lactate I: 1, 1
- methylerythritol phosphate pathway I: 1, 1
- glucosylglycerate biosynthesis I: 1, 1
- glycogen degradation I: 1, 1
- Lysine degradation: 1, 0
- Tryptophan metabolism: 1, 0
- L-lysine degradation VII: 1, 0

Biomass reaction GramPositiveBiomass: 0.00719123 CoA + 0.00719123 ACP + 0.00719123 NAD + 0.00719123 NADP + 0.00719123 K+ + 0.00719123 Mg + 0.00719123 fe3 + 0.00719123 Ca2+ + 0.00719123 Cl- + 0.00719123 Co2+ + 0.00719123 Cu2+ + 0.00719123 FAD + 0.00719123 Fe2+ + 0.00719123 Mn2+ + 0.00719123 Sulfate + 0.00719123 Zn2+ + 0.00719123 Pyridoxal phosphate + 0.00719123 Riboflavin + 0.00719123 S-Adenosyl-L-methionine + 0.00719123 10-Formyltetrahydrofolate + 0.00719123 Tetrahydrofolate + 0.00719123 5-Methyltetrahydrofolate + 0.00719123 GSH + 0.00719123 Heme + 0.00719123 Siroheme + 0.00719123 Spermidine + 0.00719123 Putrescine + 0.00719123 TPP + 0.00719123 Ubiquinone-8 + 0.00719123 2-Demethylmenaquinone 8 + 0.00719123 Menaquinone 8 + 0.00719123 Calomide + 0.00719123 BIOT + 0.00719123 UDP-N-acetylglucosamine + 0.00719123 FMN + 0.0250821 Stearoylcardiolipin (B. subtilis) + 0.0250821 Phosphatidylglycerol dioctadecanoyl + 0.0250821 phosphatidylethanolamine dioctadecanoyl + 0.00309376 Stearoyllipoteichoic acid (n=24), linked, unsubstituted + 0.00309376 Stearoyllipoteichoic acid (n=24), linked, glucose substituted + 0.00309376 Stearoyllipoteichoic acid (n=24), linked, N-acetyl-D-glucosamine + 0.00309376 Stearoyllipoteichoic acid (n=24), linked, D-alanine substituted + 0.00309376 glycerol teichoic acid (n=45), linked, unsubstituted + 0.00309376 glycerol teichoic acid (n=45), linked, D-ala substituted + 0.00309376 glycerol teichoic acid (n=45), linked, glucose substituted + 0.00309376 tcam + 0.00309376 Bactoprenyl diphosphate + 0.00309376 Peptidoglycan polymer (n subunits) + 0.260637 L-Glutamate + 0.408755 Glycine + 0.267184 L-Alanine + 0.32324 L-Lysine + 0.148117 L-Aspartate + 0.193125 L-Arginine + 0.260637 L-Glutamine + 0.216448 L-Serine + 0.113338 L-Methionine + 0.0544188 L-Tryptophan + 0.175941 L-Phenylalanine + 0.110883 L-Tyrosine + 0.0568738 L-Cysteine + 0.346971 L-Leucine + 0.0818328 L-Histidine + 0.160801 L-Proline + 0.148117 L-Asparagine + 0.307282 L-Valine + 0.186579 L-Threonine + 0.270048 L-Isoleucine + 0.0134326 dATP + 0.0134326 dGTP + 0.0134326 dCTP + 0.0134326 TTP + 41.2914 ATP + 0.0423905 GTP + 0.0261167 CTP + 0.0282166 UTP + 41.257 H+ + Protein biosynthesis + DNA replication + RNA transcription => 0.00719123 apo-ACP + 41.2498 Phosphate + 0.00719123 Dimethylbenzimidazole + 0.00719123 Cobinamide + 0.012375 Peptidoglycan polymer (n-1 subunits) + 45.3482 H2O + 0.184839 PPi + 41.257 ADP + Biomass